Pathway: Metabolic pathways - Myotis daubentonii (Daubenton's bat) (part 5 of 13)
KEGG pathway mdt01100
Organism: Myotis daubentonii (Daubenton's bat) (Eukaryotes > Animals > Mammals > Chiroptera)
Genes are placed on KEGG's reference pathway by orthology. The organism may not use every step.

Glycosaminoglycan biosynthesis, chondroitin sulfate backbone (module M00058, complete in this genome):
(2) (Gal)2 (GalNAc)1 (GlcA)1 (Xyl)1 (Ser)1 <=> (Gal)2 (GalNAc)1 (GlcA)2 (Xyl)1 (Ser)1. UDP-D-glucuronate + G00158 <=> UDP + G00159 (R05931, EC 2.4.1.226). Catalysed by chondroitin polymerizing factor: CHPF (132238272); chondroitin polymerizing factor 2: CHPF2 (132242606); chondroitin sulfate synthase: CHSY1 (132222938), CHSY3 (132235608).
(3) (Gal)2 (GalNAc)1 (GlcA)2 (Xyl)1 (Ser)1 <=> (Gal)2 (GalNAc)2 (GlcA)2 (Xyl)1 (Ser)1. UDP-N-acetyl-D-galactosamine + G00159 <=> UDP + G00160 (R05932, EC 2.4.1.175). Catalysed by chondroitin polymerizing factor: CHPF; chondroitin sulfate synthase: CHSY1, CHSY3.

Glycosaminoglycan biosynthesis, heparan sulfate backbone (module M00059, complete in this genome):
(1) (Gal)2 (GlcA)1 (Xyl)1 (Ser)1 <=> (Gal)2 (GlcA)1 (GlcNAc)1 (Xyl)1 (Ser)1. UDP-N-acetyl-D-glucosamine + G00157 <=> UDP + G00162 (R05930, EC 2.4.1.223). Catalysed by alpha-1,4-N-acetylglucosaminyltransferase EXTL2: EXTL2 (132221137); alpha-1,4-N-acetylglucosaminyltransferase EXTL3: EXTL3 (132235347).
(2) (Gal)2 (GlcA)1 (GlcNAc)1 (Xyl)1 (Ser)1 <=> (Gal)2 (GlcA)2 (GlcNAc)1 (Xyl)1 (Ser)1. UDP-D-glucuronate + G00162 <=> UDP + G00163 (R05935, EC 2.4.1.225). Catalysed by glucuronyl/N-acetylglucosaminyl transferase EXT1: EXT1 (132219587); glucuronyl/N-acetylglucosaminyl transferase EXT2: EXT2 (132241238).
(3) (Gal)2 (GlcA)2 (GlcNAc)1 (Xyl)1 (Ser)1 <=> (Gal)2 (GlcA)2 (GlcNAc)2 (Xyl)1 (Ser)1. UDP-N-acetyl-D-glucosamine + G00163 <=> UDP + G00164 (R05936, EC 2.4.1.224). Catalysed by alpha-1,4-N-acetylglucosaminyltransferase EXTL1: EXTL1 (132231502); alpha-1,4-N-acetylglucosaminyltransferase EXTL3: EXTL3.

Creatine pathway (module M00047, complete in this genome):
(1) L-Arginine <=> Guanidinoacetate. L-Arginine + Glycine <=> L-Ornithine + Guanidinoacetate (R00565, EC 2.1.4.1). Catalysed by glycine amidinotransferase: GATM (132237740).
(2) Guanidinoacetate <=> Creatine. S-Adenosyl-L-methionine + Guanidinoacetate <=> S-Adenosyl-L-homocysteine + Creatine (R01883, EC 2.1.1.2). Catalysed by guanidinoacetate N-methyltransferase: GAMT (132235282).
(3) Creatine <=> Phosphocreatine. ATP + Creatine <=> ADP + Phosphocreatine (R01881, EC 2.7.3.2). Catalysed by creatine kinase: CKB (132228696), CKMT2 (132233464), 132238216; creatine kinase M-type: CKM (132216737).
(4) Phosphocreatine <=> Creatinine. Phosphocreatine <=> Creatinine + Orthophosphate (R07420). Non-enzymatic.

Proline biosynthesis, glutamate => proline (module M00015, complete in this genome):
(1) L-Glutamate <=> L-Glutamyl 5-phosphate. ATP + L-Glutamate <=> ADP + L-Glutamyl 5-phosphate (R00239, EC 2.7.2.11). Catalysed by delta-1-pyrroline-5-carboxylate synthetase: ALDH18A1 (132214170).
(2) L-Glutamyl 5-phosphate <=> L-Glutamate 5-semialdehyde. L-Glutamate 5-semialdehyde + Orthophosphate + NADP+ <=> L-Glutamyl 5-phosphate + NADPH + H+ (R03313, EC 1.2.1.41). Catalysed by delta-1-pyrroline-5-carboxylate synthetase: ALDH18A1.
(3) L-Glutamate 5-semialdehyde <=> (S)-1-Pyrroline-5-carboxylate. L-Glutamate 5-semialdehyde <=> (S)-1-Pyrroline-5-carboxylate + H2O (R03314). Non-enzymatic.
(4) (S)-1-Pyrroline-5-carboxylate <=> L-Proline. Reaction R01251 (PYCR1, PYCR3, PYCR2), as in step 3 of module M00972.

Acylglycerol degradation (module M00098, complete in this genome):
(1) Triacylglycerol <=> 1,2-Diacyl-sn-glycerol. Triacylglycerol + H2O <=> 1,2-Diacyl-sn-glycerol + Fatty acid (R02250, EC 3.1.1.3). Catalysed by pancreatic triacylglycerol lipase: PNLIP (132214365); pancreatic lipase-related protein 1: PNLIPRP1 (132214366); pancreatic lipase-related protein 3: PNLIPRP3 (132214572); gastric triacylglycerol lipase: 132214967; patatin-like phospholipase domain-containing protein 2: PNPLA2 (132241810); hepatic triacylglycerol lipase: LIPC (132236735); endothelial lipase: LIPG (132240011).
(2) 1,2-Diacyl-sn-glycerol <=> 1-Acylglycerol. 1,2-Diacyl-sn-glycerol + H2O <=> 1-Acylglycerol + Fatty acid (R02687, EC 3.1.1.3). Catalysed by pancreatic triacylglycerol lipase: PNLIP; pancreatic lipase-related protein 1: PNLIPRP1; pancreatic lipase-related protein 3: PNLIPRP3; gastric triacylglycerol lipase: 132214967; patatin-like phospholipase domain-containing protein 2: PNPLA2; hepatic triacylglycerol lipase: LIPC; endothelial lipase: LIPG.
(3) 1-Acylglycerol <=> Glycerol. 1-Acylglycerol + H2O <=> Glycerol + Fatty acid (R01351, EC 3.1.1.23). Catalysed by acylglycerol lipase: MGLL (132239832); abhydrolase domain-containing protein 16A: ABHD16A (132237694).

Propanoyl-CoA metabolism, propanoyl-CoA => succinyl-CoA (module M00741, complete in this genome):
(1) Propanoyl-CoA <=> (S)-Methylmalonyl-CoA. ATP + Propanoyl-CoA + HCO3- <=> ADP + Orthophosphate + (S)-Methylmalonyl-CoA (R01859, EC 6.4.1.3). Catalysed by propionyl-CoA carboxylase alpha subunit: PCCA (132228514); propionyl-CoA carboxylase beta subunit: PCCB (132215533).
(2) (S)-Methylmalonyl-CoA <=> (R)-Methylmalonyl-CoA. (R)-Methylmalonyl-CoA <=> (S)-Methylmalonyl-CoA (R02765, EC 5.1.99.1). Catalysed by methylmalonyl-CoA/ethylmalonyl-CoA epimerase: MCEE (132222725).
(3) (R)-Methylmalonyl-CoA <=> Succinyl-CoA (R00833, EC 5.4.99.2). Catalysed by methylmalonyl-CoA mutase: MMUT (132237250).

UDP-Glc biosynthesis, Glc => UDP-Glc (module M00549, complete in this genome):
(1) alpha-D-Glucose <=> alpha-D-Glucose 6-phosphate. Reaction R01786 (HK2, HK1, HKDC1, HK3, GCK), as in step 1 of module M00001.
(2) alpha-D-Glucose 6-phosphate <=> D-Glucose 1-phosphate. D-Glucose 1-phosphate <=> alpha-D-Glucose 6-phosphate (R00959, EC 5.4.2.2). Catalysed by phosphoglucomutase: PGM1 (132230986); phosphoglucomutase / phosphopentomutase: PGM2 (132220411).
(3) D-Glucose 1-phosphate <=> UDP-glucose. UTP + D-Glucose 1-phosphate <=> Diphosphate + UDP-glucose (R00289, EC 2.7.7.9). Catalysed by UTP--glucose-1-phosphate uridylyltransferase: UGP2 (132213306).

Betaine biosynthesis, choline => betaine (module M00555, complete in this genome):
(1) Choline <=> Betaine aldehyde. Choline + Acceptor <=> Betaine aldehyde + Reduced acceptor (R01025, EC 1.1.99.1). Catalysed by choline dehydrogenase: CHDH (132215283).
(2) Betaine aldehyde <=> Betaine. Betaine aldehyde + NAD+ + H2O <=> Betaine + NADH + 2 H+ (R02565, EC 1.2.1.8). Catalysed by aldehyde dehydrogenase family 7 member A1: ALDH7A1. Alternatively: Betaine aldehyde + NADP+ + H2O <=> Betaine + NADPH + 2 H+ (R02566, EC 1.2.1.8). Catalysed by aldehyde dehydrogenase family 7 member A1: ALDH7A1.

Glycosphingolipid biosynthesis, ganglio series, LacCer => GT3 (module M00069, complete in this genome):
(1) Lactosylceramide <=> GM3. CMP-N-acetylneuraminate + Lactosylceramide <=> CMP + GM3 (R05937, EC 2.4.3.9). Catalysed by lactosylceramide alpha-2,3-sialyltransferase (sialyltransferase 9): ST3GAL5 (132213131).
(2) GM3 <=> GD3. CMP-N-acetylneuraminate + GM3 <=> CMP + GD3 (R05940, EC 2.4.3.8). Catalysed by alpha-N-acetylneuraminate alpha-2,8-sialyltransferase (sialyltransferase 8A): ST8SIA1 (132227371).
(3) GD3 <=> GT3. CMP-N-acetylneuraminate + GD3 <=> CMP + GT3 (R05947, EC 2.4.3.8). Catalysed by alpha-N-acetyl-neuraminate alpha-2,8-sialyltransferase (sialyltransferase 8E): ST8SIA5 (132239992); alpha-N-acetylneuraminate alpha-2,8-sialyltransferase (sialyltransferase 8A): ST8SIA1.

Phosphatidylcholine (PC) biosynthesis, choline => PC (module M00090, complete in this genome):
(1) Choline <=> Choline phosphate. ATP + Choline <=> ADP + Choline phosphate (R01021, EC 2.7.1.32). Catalysed by choline/ethanolamine kinase: CHKB (132226831), CHKA (132241319).
(2) Choline phosphate <=> CDP-choline. CTP + Choline phosphate <=> Diphosphate + CDP-choline (R01890, EC 2.7.7.15). Catalysed by choline-phosphate cytidylyltransferase: PCYT1B (132223335), PCYT1A (132230287).
(3) CDP-choline <=> Phosphatidylcholine. CDP-choline + 1,2-Diacyl-sn-glycerol <=> CMP + Phosphatidylcholine (R01321, EC 2.7.8.2). Catalysed by diacylglycerol cholinephosphotransferase: CHPT1 (132227116); choline/ethanolamine phosphotransferase: CEPT1 (132221183).

Phosphatidylcholine (PC) biosynthesis, PE => PC (module M00091, complete in this genome):
(1) Phosphatidylethanolamine <=> Phosphatidyl-N-methylethanolamine. S-Adenosyl-L-methionine + Phosphatidylethanolamine <=> S-Adenosyl-L-homocysteine + Phosphatidyl-N-methylethanolamine (R02056, EC 2.1.1.17). Catalysed by phosphatidylethanolamine/phosphatidyl-N-methylethanolamine N-methyltransferase: PEMT (132217912).
(2) Phosphatidyl-N-methylethanolamine <=> Phosphatidyl-N-dimethylethanolamine. S-Adenosyl-L-methionine + Phosphatidyl-N-methylethanolamine <=> S-Adenosyl-L-homocysteine + Phosphatidyl-N-dimethylethanolamine (R03424, EC 2.1.1.71). Catalysed by phosphatidylethanolamine/phosphatidyl-N-methylethanolamine N-methyltransferase: PEMT.
(3) Phosphatidyl-N-dimethylethanolamine <=> Phosphatidylcholine. S-Adenosyl-L-methionine + Phosphatidyl-N-dimethylethanolamine <=> S-Adenosyl-L-homocysteine + Phosphatidylcholine (R01320, EC 2.1.1.71). Catalysed by phosphatidylethanolamine/phosphatidyl-N-methylethanolamine N-methyltransferase: PEMT.

Phosphatidylethanolamine (PE) biosynthesis, ethanolamine => PE (module M00092, complete in this genome):
(1) Ethanolamine <=> Ethanolamine phosphate. ATP + Ethanolamine <=> ADP + Ethanolamine phosphate (R01468, EC 2.7.1.82). Catalysed by ethanolamine kinase: ETNK2 (132221126), ETNK1 (132227375); choline/ethanolamine kinase: CHKB, CHKA.
(2) Ethanolamine phosphate <=> CDP-ethanolamine. CTP + Ethanolamine phosphate <=> Diphosphate + CDP-ethanolamine (R02038, EC 2.7.7.14). Catalysed by ethanolamine-phosphate cytidylyltransferase: PCYT2 (132219220).
(3) CDP-ethanolamine <=> Phosphatidylethanolamine. CDP-ethanolamine + 1,2-Diacyl-sn-glycerol <=> CMP + Phosphatidylethanolamine (R02057, EC 2.7.8.1). Catalysed by ethanolaminephosphotransferase: SELENOI (132213578); choline/ethanolamine phosphotransferase: CEPT1.

Glycogen biosynthesis, glucose-1P => glycogen/starch (module M00854, complete in this genome):
(1) D-Glucose 1-phosphate <=> UDP-glucose. Reaction R00289 (UGP2), as in step 3 of module M00549.
(2) UDP-glucose <=> Amylose. UDP-glucose + Amylose <=> UDP + Amylose (R00292, EC 2.4.1.11). Catalysed by glycogen synthase: GYS1 (132216621), GYS2 (132227365); glycogenin: GYG2 (132224876), GYG1 (132230560).
(3) From the substrate of step 1: D-Glucose 1-phosphate <=> ADP-glucose. Reaction R00948. No gene is listed for this step.
(4) ADP-glucose <=> Amylose. Reaction R02421. No gene is listed for this step.
(5) Amylose <=> Starch (R02110, EC 2.4.1.18). Catalysed by 1,4-alpha-glucan branching enzyme: GBE1 (132230506).

Lipoic acid biosynthesis, animals and bacteria, octanoyl-ACP => dihydrolipoyl-H => dihydrolipoyl-E2 (module M00883, complete in this genome):
(1) Octanoyl-[acp] <=> [Glycine cleavage system H]-N6-octanoyl-L-lysine. Octanoyl-[acp] + Glycine cleavage system H <=> [Glycine cleavage system H]-N6-octanoyl-L-lysine + Acyl-carrier protein (R12428, EC 2.3.1.181). Catalysed by lipoyl(octanoyl) transferase 2: LIPT2 (132240799).
(2) [Glycine cleavage system H]-N6-octanoyl-L-lysine <=> Dihydrolipoylprotein. [Glycine cleavage system H]-N6-octanoyl-L-lysine + [Fe-S] cluster scaffold protein carrying a [4Fe-4S]2+ cluster + 2 S-Adenosyl-L-methionine + 2 Reduced [2Fe-2S] ferredoxin + 8 H+ <=> Dihydrolipoylprotein + [Fe-S] cluster scaffold protein + 2 Hydrogen sulfide + 4 Fe2+ + 2 L-Methionine + 2 5'-Deoxyadenosine + 2 Oxidized [2Fe-2S] ferredoxin (R12424, EC 2.8.1.8). Catalysed by lipoyl synthase: LIAS (132220221), 132231832.
(3) Dihydrolipoylprotein <=> Enzyme N6-(dihydrolipoyl)lysine. Dihydrolipoylprotein + Lipoyl-carrier protein E2 <=> Glycine cleavage system H + Enzyme N6-(dihydrolipoyl)lysine (R12432, EC 2.3.1.204). Catalysed by lipoyltransferase 1: LIPT1 (132221248).

Betaine metabolism, animals, betaine => glycine (module M00974, complete in this genome):
(1) Betaine <=> N,N-Dimethylglycine. Betaine + L-Homocysteine <=> N,N-Dimethylglycine + L-Methionine (R02821, EC 2.1.1.5). Catalysed by betaine-homocysteine S-methyltransferase: BHMT (132233488).
(2) N,N-Dimethylglycine <=> Sarcosine. N,N-Dimethylglycine + Tetrahydrofolate + Electron-transferring flavoprotein <=> Sarcosine + 5,10-Methylenetetrahydrofolate + Reduced electron-transferring flavoprotein (R01565, EC 1.5.8.4). Catalysed by dimethylglycine dehydrogenase: DMGDH (132233487).
(3) Sarcosine <=> Glycine. Sarcosine + Tetrahydrofolate + Electron-transferring flavoprotein <=> Glycine + 5,10-Methylenetetrahydrofolate + Reduced electron-transferring flavoprotein (R00611, EC 1.5.8.3). Catalysed by sarcosine dehydrogenase: SARDH (132212529).

GDP-Man biosynthesis, Man => GDP-Man (module M01015, complete in this genome):
(1) D-Mannose <=> D-Mannose 6-phosphate. ATP + D-Mannose <=> ADP + D-Mannose 6-phosphate (R01326, EC 2.7.1.1). Catalysed by hexokinase: HK2, HK1, HKDC1, HK3.
(2) D-Mannose 6-phosphate <=> D-Mannose 1-phosphate (R01818, EC 5.4.2.8). Catalysed by phosphomannomutase: PMM1 (132225830), PMM2 (132233068).
(3) D-Mannose 1-phosphate <=> GDP-mannose. GTP + D-Mannose 1-phosphate <=> Diphosphate + GDP-mannose (R00885, EC 2.7.7.13). Catalysed by mannose-1-phosphate guanylyltransferase: GMPPB (132215853), GMPPA (132238269).

Polyamine biosynthesis, arginine => ornithine => putrescine (module M00134, complete in this genome):
(1) L-Arginine <=> L-Ornithine. L-Arginine + H2O <=> L-Ornithine + Urea (R00551, EC 3.5.3.1). Catalysed by arginase: ARG2 (132232902), ARG1 (132236886).
(2) L-Ornithine <=> Putrescine. L-Ornithine <=> Putrescine + CO2 (R00670, EC 4.1.1.17). Catalysed by ornithine decarboxylase: 132231401.

GABA biosynthesis, eukaryotes, putrescine => GABA (module M00135, complete in this genome):
(1) Putrescine <=> N-Acetylputrescine. Reaction R01156. No gene is listed for this step.
(2) N-Acetylputrescine <=> N4-Acetylaminobutanal. N-Acetylputrescine + H2O + Oxygen <=> N4-Acetylaminobutanal + Ammonia + Hydrogen peroxide (R04025, EC 1.4.3.4). Catalysed by monoamine oxidase: MAOB (132223245), 132224370.
(3) N4-Acetylaminobutanal <=> 4-Acetamidobutanoate. N4-Acetylaminobutanal + NAD+ + H2O <=> 4-Acetamidobutanoate + NADH + H+ (R05050, EC 1.2.1.3). Catalysed by aldehyde dehydrogenase (NAD+): ALDH1B1 (132212167), ALDH16A1 (132216183), ALDH3A2 (132217947), ALDH2 (132221848); aldehyde dehydrogenase family 9 member A1: ALDH9A1 (132220656); aldehyde dehydrogenase family 7 member A1: ALDH7A1.
(4) 4-Acetamidobutanoate <=> 4-Aminobutanoate. Reaction R01987. No gene is listed for this step.

Lactosylceramide biosynthesis (module M00066, complete in this genome):
(1) N-Acylsphingosine <=> Glucosylceramide. UDP-glucose + N-Acylsphingosine <=> UDP + Glucosylceramide (R01497, EC 2.4.1.80). Catalysed by ceramide glucosyltransferase: UGCG (132212265).
(2) Glucosylceramide <=> Lactosylceramide. Glucosylceramide + UDP-alpha-D-galactose <=> Lactosylceramide + UDP (R03354, EC 2.4.1.274). Catalysed by beta-1,4-galactosyltransferase 6: B4GALT6 (132240048); beta-1,4-galactosyltransferase 5: B4GALT5 (132239260).

Glutathione biosynthesis, glutamate => glutathione (module M00118, complete in this genome):
(1) L-Glutamate <=> gamma-L-Glutamyl-L-cysteine. ATP + L-Glutamate + L-Cysteine <=> ADP + Orthophosphate + gamma-L-Glutamyl-L-cysteine (R00894, EC 6.3.2.2). Catalysed by glutamate---cysteine ligase catalytic subunit: GCLC (132237222); glutamate---cysteine ligase regulatory subunit: GCLM (132230787).
(2) gamma-L-Glutamyl-L-cysteine <=> Glutathione. ATP + gamma-L-Glutamyl-L-cysteine + Glycine <=> ADP + Orthophosphate + Glutathione (R00497, EC 6.3.2.3). Catalysed by glutathione synthase: GSS (132239538).

Cholecalciferol biosynthesis (module M00103, complete in this genome):
(1) 7-Dehydrocholesterol <=> Vitamin D3. 7-Dehydrocholesterol + hn <=> Vitamin D3 (R03311). Non-enzymatic.
(2) Vitamin D3 <=> Calcidiol. Calcidiol + [Oxidized NADPH---hemoprotein reductase] + H2O <=> Vitamin D3 + [Reduced NADPH---hemoprotein reductase] + Oxygen (R03611, EC 1.14.14.24). Catalysed by vitamin D 25-hydroxylase: CYP2R1 (132240999).
(3) Calcidiol <=> Calcitriol. Calcidiol + 2 Reduced adrenal ferredoxin + 2 H+ + Oxygen <=> Calcitriol + Oxidized adrenal ferredoxin + H2O (R03610, EC 1.14.15.18). Catalysed by calcidiol 1-monooxygenase (25-hydroxyvitamin D3 1alpha-hydroxylase): CYP27B1 (132227832).

Sphingosine degradation (module M00100, complete in this genome):
(1) Sphingosine <=> Sphingosine 1-phosphate. Sphingosine + ATP <=> Sphingosine 1-phosphate + ADP (R01926, EC 2.7.1.91). Catalysed by sphingosine kinase: SPHK2 (132216645), SPHK1 (132219128).
(2) Sphingosine 1-phosphate <=> Ethanolamine phosphate. Sphingosine 1-phosphate <=> Ethanolamine phosphate + Hexadecenal (R06516, EC 4.1.2.27). Catalysed by sphinganine-1-phosphate aldolase: SGPL1 (132214861).

Glycosphingolipid biosynthesis, globo-series, LacCer => Gb4Cer (module M00068, complete in this genome):
(1) Lactosylceramide <=> Globotriaosylceramide. UDP-D-galactose + Lactosylceramide <=> UDP + Globotriaosylceramide (R05960, EC 2.4.1.228). Catalysed by lactosylceramide 4-alpha-galactosyltransferase: 132223453, 132223544, A4GALT (132225824).
(2) Globotriaosylceramide <=> Globoside. UDP-N-acetyl-D-galactosamine + Globotriaosylceramide <=> UDP + Globoside (R05962, EC 2.4.1.79). Catalysed by galactosylgalactosylglucosylceramide beta-D-acetylgalactosaminyltransferase: B3GALNT1 (132230073).

Glycosphingolipid biosynthesis, lacto-series, LacCer => Lc4Cer (module M00070, complete in this genome):
(1) Lactosylceramide <=> Lc3Cer. UDP-N-acetyl-D-glucosamine + Lactosylceramide <=> UDP + Lc3Cer (R05971, EC 2.4.1.206). Catalysed by beta-1,3-N-acetylglucosaminyltransferase 5: B3GNT5 (132230153).
(2) Lc3Cer <=> Lc4Cer. UDP-D-galactose + Lc3Cer <=> UDP + Lc4Cer (R06006, EC 2.4.1.86). Catalysed by beta-1,3-galactosyltransferase 5: B3GALT5 (132229889); beta-1,3-galactosyltransferase 1: B3GALT1 (132238569); beta-1,3-galactosyltransferase 2: B3GALT2 (132222565).

Glycogen degradation, glycogen => glucose-6P (module M00855, complete in this genome):
(1) Starch <=> D-Glucose 1-phosphate. Starch + Orthophosphate <=> Amylose + D-Glucose 1-phosphate (R02111, EC 2.4.1.1). Catalysed by glycogen phosphorylase: PYGL (132234795), PYGB (132239283), PYGM (132241460); glycogen debranching enzyme: AGL (132220915).
(2) D-Glucose 1-phosphate <=> D-Glucose 6-phosphate (R08639, EC 5.4.2.2). Catalysed by phosphoglucomutase: PGM1.

GDP-L-Fuc biosynthesis, GDP-Man => GDP-L-Fuc (module M01016, complete in this genome):
(1) GDP-mannose <=> GDP-4-dehydro-6-deoxy-D-mannose. GDP-mannose <=> GDP-4-dehydro-6-deoxy-D-mannose + H2O (R00888, EC 4.2.1.47). Catalysed by GDPmannose 4,6-dehydratase: GMDS (132230647).
(2) GDP-4-dehydro-6-deoxy-D-mannose <=> GDP-L-fucose. GDP-L-fucose + NADP+ <=> GDP-4-dehydro-6-deoxy-D-mannose + NADPH + H+ (R05692, EC 1.1.1.271). Catalysed by GDP-L-fucose synthase: GFUS (132219818).

Bile acid biosynthesis, cholesterol => cholate/chenodeoxycholate (module M00104, partly present):
(1) Cholesterol <=> 7alpha-Hydroxycholesterol. Cholesterol + Oxygen + [Reduced NADPH---hemoprotein reductase] <=> 7alpha-Hydroxycholesterol + [Oxidized NADPH---hemoprotein reductase] + H2O (R01463, EC 1.14.14.23). Catalysed by cholesterol 7alpha-monooxygenase: CYP7A1 (132220166).
(2) 7alpha-Hydroxycholesterol <=> 7alpha-Hydroxycholest-4-en-3-one. 7alpha-Hydroxycholesterol + NAD+ <=> 7alpha-Hydroxycholest-4-en-3-one + NADH + H+ (R04263, EC 1.1.1.181). Catalysed by cholest-5-ene-3beta,7alpha-diol 3beta-dehydrogenase: HSD3B7 (132232717).
(3) 7alpha-Hydroxycholest-4-en-3-one <=> 4-Cholesten-7alpha,12alpha-diol-3-one. 7alpha-Hydroxycholest-4-en-3-one + [Reduced NADPH---hemoprotein reductase] + Oxygen <=> 4-Cholesten-7alpha,12alpha-diol-3-one + [Oxidized NADPH---hemoprotein reductase] + H2O (R04826, EC 1.14.14.139). Catalysed by sterol 12-alpha-hydroxylase: CYP8B1 (132215759).
(4) 4-Cholesten-7alpha,12alpha-diol-3-one <=> 7alpha,12alpha-Dihydroxy-5beta-cholestan-3-one. Reaction R04823. No gene is listed for this step.
(5) 7alpha,12alpha-Dihydroxy-5beta-cholestan-3-one <=> 3alpha,7alpha,12alpha-Trihydroxy-5beta-cholestane. Reaction R04824 or R04825. No gene is listed for this step.
(6) 3alpha,7alpha,12alpha-Trihydroxy-5beta-cholestane <=> 3alpha,7alpha,12alpha,26-Tetrahydroxy-5beta-cholestane. 3alpha,7alpha,12alpha-Trihydroxy-5beta-cholestane + Oxygen + 2 H+ + 2 Reduced adrenal ferredoxin <=> 3alpha,7alpha,12alpha,26-Tetrahydroxy-5beta-cholestane + H2O + 2 Oxidized adrenal ferredoxin (R04807, EC 1.14.15.15). Catalysed by cholestanetriol 26-monooxygenase: CYP27A1 (132238242).
(7) 3alpha,7alpha,12alpha,26-Tetrahydroxy-5beta-cholestane <=> 3alpha,7alpha,12alpha-Trihydroxy-5beta-cholestan-26-al (R08759, EC 1.14.15.15). Catalysed by cholestanetriol 26-monooxygenase: CYP27A1.
(8) 3alpha,7alpha,12alpha-Trihydroxy-5beta-cholestan-26-al <=> 3alpha,7alpha,12alpha-Trihydroxy-5beta-cholestanoate. 3alpha,7alpha,12alpha-Trihydroxy-5beta-cholestan-26-al + Oxygen + 2 H+ + 2 Reduced adrenal ferredoxin <=> 3alpha,7alpha,12alpha-Trihydroxy-5beta-cholestanoate + H2O + 2 Oxidized adrenal ferredoxin (R08761, EC 1.14.15.15). Catalysed by cholestanetriol 26-monooxygenase: CYP27A1.
(9) 3alpha,7alpha,12alpha-Trihydroxy-5beta-cholestanoate <=> (25R)-3alpha,7alpha,12alpha-Trihydroxy-5beta-cholestan-26-oyl-CoA. 3alpha,7alpha,12alpha-Trihydroxy-5beta-cholestanoate + ATP + CoA <=> (25R)-3alpha,7alpha,12alpha-Trihydroxy-5beta-cholestan-26-oyl-CoA + AMP + Diphosphate (R08733, EC 6.2.1.7). Catalysed by solute carrier family 27 (fatty acid transporter), member 5: SLC27A5 (132216415).
(10) (25R)-3alpha,7alpha,12alpha-Trihydroxy-5beta-cholestan-26-oyl-CoA <=> (25S)-3alpha,7alpha,12alpha-Trihydroxy-5beta-cholestan-26-oyl-CoA (R08734, EC 5.1.99.4). Catalysed by alpha-methylacyl-CoA racemase: AMACR (132233772), 132236653.
(11) (25S)-3alpha,7alpha,12alpha-Trihydroxy-5beta-cholestan-26-oyl-CoA <=> (24E)-3alpha,7alpha,12alpha-Trihydroxy-5beta-cholest-24-enoyl-CoA. Reaction R08735 (ACOX2), as in step 1 of module M00862.
(12) (24E)-3alpha,7alpha,12alpha-Trihydroxy-5beta-cholest-24-enoyl-CoA <=> (24R,25R)-3alpha,7alpha,12alpha,24-Tetrahydroxy-5beta-cholestanoyl-CoA. Reaction R04813 (HSD17B4), as in step 2 of module M00862.
(13) (24R,25R)-3alpha,7alpha,12alpha,24-Tetrahydroxy-5beta-cholestanoyl-CoA <=> 3alpha,7alpha,12alpha-Trihydroxy-5beta-24-oxocholestanoyl-CoA. Reaction R04812 (HSD17B4), as in step 3 of module M00862.
(14) 3alpha,7alpha,12alpha-Trihydroxy-5beta-24-oxocholestanoyl-CoA <=> Choloyl-CoA. Reaction R03719 (SCP2), as in step 4 of module M00862.
(15) Choloyl-CoA <=> Cholic acid. Choloyl-CoA + H2O <=> Cholic acid + CoA (R07296, EC 3.1.2.27). Catalysed by acyl-CoA thioesterase 8: ACOT8 (132239885).
(16) From the product of step 2: 7alpha-Hydroxycholest-4-en-3-one <=> 7alpha-Hydroxy-5beta-cholestan-3-one. Reaction R04817. No gene is listed for this step.
(17) 7alpha-Hydroxy-5beta-cholestan-3-one <=> 3alpha,7alpha-Dihydroxy-5beta-cholestane. Reaction R04818 or R04819. No gene is listed for this step.
(18) 3alpha,7alpha-Dihydroxy-5beta-cholestane <=> 3alpha,7alpha,26-Trihydroxy-5beta-cholestane. 3alpha,7alpha-Dihydroxy-5beta-cholestane + Oxygen + 2 H+ + 2 Reduced adrenal ferredoxin <=> 3alpha,7alpha,26-Trihydroxy-5beta-cholestane + H2O + 2 Oxidized adrenal ferredoxin (R04806, EC 1.14.15.15). Catalysed by cholestanetriol 26-monooxygenase: CYP27A1.
(19) 3alpha,7alpha,26-Trihydroxy-5beta-cholestane <=> 3alpha,7alpha-Dihydroxy-5beta-cholestan-26-al (R08758, EC 1.14.15.15). Catalysed by cholestanetriol 26-monooxygenase: CYP27A1.
(20) 3alpha,7alpha-Dihydroxy-5beta-cholestan-26-al <=> 3alpha,7alpha-Dihydroxy-5beta-cholestanate. 3alpha,7alpha-Dihydroxy-5beta-cholestan-26-al + Oxygen + 2 H+ + 2 Reduced adrenal ferredoxin <=> 3alpha,7alpha-Dihydroxy-5beta-cholestanate + H2O + 2 Oxidized adrenal ferredoxin (R08760, EC 1.14.15.15). Catalysed by cholestanetriol 26-monooxygenase: CYP27A1.
(21) 3alpha,7alpha-Dihydroxy-5beta-cholestanate <=> (25R)-3alpha,7alpha-Dihydroxy-5beta-cholestanoyl-CoA. 3alpha,7alpha-Dihydroxy-5beta-cholestanate + ATP + CoA <=> (25R)-3alpha,7alpha-Dihydroxy-5beta-cholestanoyl-CoA + AMP + Diphosphate (R08738, EC 6.2.1.7). Catalysed by solute carrier family 27 (fatty acid transporter), member 5: SLC27A5.
(22) (25R)-3alpha,7alpha-Dihydroxy-5beta-cholestanoyl-CoA <=> (25S)-3alpha,7alpha-Dihydroxy-5beta-cholestanoyl-CoA (R08739, EC 5.1.99.4). Catalysed by alpha-methylacyl-CoA racemase: AMACR, 132236653.
(23) (25S)-3alpha,7alpha-Dihydroxy-5beta-cholestanoyl-CoA <=> (24E)-3alpha,7alpha-Dihydroxy-5beta-cholest-24-enoyl-CoA. Reaction R08740 (ACOX2), as in step 5 of module M00862.
(24) (24E)-3alpha,7alpha-Dihydroxy-5beta-cholest-24-enoyl-CoA <=> (24R,25R)-3alpha,7alpha,24-Trihydroxy-5beta-cholestanoyl-CoA. Reaction R04809 (HSD17B4), as in step 6 of module M00862.
(25) (24R,25R)-3alpha,7alpha,24-Trihydroxy-5beta-cholestanoyl-CoA <=> 3alpha,7alpha-Dihydroxy-5beta-24-oxocholestanoyl-CoA. Reaction R04810 (HSD17B4), as in step 7 of module M00862.
(26) 3alpha,7alpha-Dihydroxy-5beta-24-oxocholestanoyl-CoA <=> Chenodeoxycholoyl-CoA. Reaction R04811 (SCP2), as in step 8 of module M00862.
(27) Chenodeoxycholoyl-CoA <=> Chenodeoxycholate. Chenodeoxycholate + CoA <=> Chenodeoxycholoyl-CoA + H2O (R03974, EC 3.1.2.27). Catalysed by acyl-CoA thioesterase 8: ACOT8.

Photorespiration (module M00532, partly present):
(1) D-Ribulose 1,5-bisphosphate <=> 2-Phosphoglycolate + 3-Phospho-D-glycerate. Reaction R03140. No gene is listed for this step.
(2) 2-Phosphoglycolate <=> Glycolate. 2-Phosphoglycolate + H2O <=> Glycolate + Orthophosphate (R01334, EC 3.1.3.18). Catalysed by phosphoglycolate phosphatase: PGP (132232940).
(3) Glycolate + Oxygen <=> Glyoxylate + Hydrogen peroxide (R00475, EC 1.1.3.15). Catalysed by (S)-2-hydroxy-acid oxidase: HAO2 (132220683), HAO1 (132239364).
(4) Hydrogen peroxide => Oxygen. 2 Hydrogen peroxide <=> Oxygen + 2 H2O (R00009, EC 1.11.1.6). Catalysed by catalase: CAT (132241272).
(5) From the product of step 3: Glyoxylate + L-Glutamate <=> 2-Oxoglutarate + Glycine. Glycine + 2-Oxoglutarate <=> Glyoxylate + L-Glutamate (R00372, EC 2.6.1.44). Catalysed by alanine-glyoxylate transaminase / (R)-3-amino-2-methylpropionate-pyruvate transaminase: AGXT2 (132233764); alanine-glyoxylate transaminase / serine-glyoxylate transaminase / serine-pyruvate transaminase: AGXT (132238434).
  Alternative to step 5: Glyoxylate <=> Glycine. L-Alanine + Glyoxylate <=> Pyruvate + Glycine (R00369, EC 2.6.1.44). Catalysed by alanine-glyoxylate transaminase / (R)-3-amino-2-methylpropionate-pyruvate transaminase: AGXT2; alanine-glyoxylate transaminase / serine-glyoxylate transaminase / serine-pyruvate transaminase: AGXT.
(6) Glycine <=> L-Serine. Reaction R00945 (SHMT1, SHMT2), as in step 1 of module M00141.
(7) L-Serine + Glyoxylate <=> Hydroxypyruvate + Glycine (R00588, EC 2.6.1.45). Catalysed by alanine-glyoxylate transaminase / serine-glyoxylate transaminase / serine-pyruvate transaminase: AGXT.
(8) Hydroxypyruvate <=> D-Glycerate. D-Glycerate + NAD+ <=> Hydroxypyruvate + NADH + H+ (R01388, EC 1.1.1.81). Catalysed by glyoxylate/hydroxypyruvate reductase: GRHPR (132212154). Alternatively: D-Glycerate + NADP+ <=> Hydroxypyruvate + NADPH + H+ (R01392, EC 1.1.1.79, 1.1.1.81). Catalysed by glyoxylate/hydroxypyruvate reductase: GRHPR.
(9) D-Glycerate <=> 3-Phospho-D-glycerate. Reaction R01514. No gene is listed for this step.
(10) From the product of step 7: Glycine <=> Ammonia. Reaction R01221 (GLDC, DLD, AMT, GCSH), as in step 4 of module M00621.

Tetrahydrofolate biosynthesis, GTP => THF (module M00126, partly present):
(1) GTP <=> Formamidopyrimidine nucleoside triphosphate. Reaction R00428 (GCH1), as in step 1 of module M00842.
(2) Formamidopyrimidine nucleoside triphosphate <=> 2,5-Diaminopyrimidine nucleoside triphosphate. Reaction R05046 (GCH1), as in step 2 of module M00842.
(3) 2,5-Diaminopyrimidine nucleoside triphosphate <=> 2,5-Diamino-6-(5'-triphosphoryl-3',4'-trihydroxy-2'-oxopentyl)-amino-4-oxopyrimidine. Reaction R05048 (GCH1), as in step 3 of module M00842.
(4) 2,5-Diamino-6-(5'-triphosphoryl-3',4'-trihydroxy-2'-oxopentyl)-amino-4-oxopyrimidine <=> 7,8-Dihydroneopterin 3'-triphosphate. Reaction R04639 (GCH1), as in step 4 of module M00842.
(5) 7,8-Dihydroneopterin 3'-triphosphate <=> Dihydroneopterin phosphate. Reaction R04638. No gene is listed for this step.
(6) Dihydroneopterin phosphate <=> 7,8-Dihydroneopterin. Reaction R04621. No gene is listed for this step.
  Alternative to steps 5-6: 7,8-Dihydroneopterin 3'-triphosphate <=> 7,8-Dihydroneopterin. 7,8-Dihydroneopterin 3'-triphosphate + 3 H2O <=> 7,8-Dihydroneopterin + 3 Orthophosphate (R04620, EC 3.1.3.1). Catalysed by alkaline phosphatase: ALPL (132231570), 132238353, ALPI (132238363).
(7) 7,8-Dihydroneopterin <=> 6-(Hydroxymethyl)-7,8-dihydropterin. Reaction R03504. No gene is listed for this step.
(8) 6-(Hydroxymethyl)-7,8-dihydropterin <=> 6-Hydroxymethyl-7,8-dihydropterin diphosphate. Reaction R03503. No gene is listed for this step.
(9) From the product of step 7: 6-(Hydroxymethyl)-7,8-dihydropterin <=> Dihydropteroate. Reaction R03066. No gene is listed for this step.
(10) From the product of step 8: 6-Hydroxymethyl-7,8-dihydropterin diphosphate <=> Dihydropteroate. Reaction R03067. No gene is listed for this step.
(11) Dihydropteroate <=> Dihydrofolate. ATP + Dihydropteroate + L-Glutamate <=> ADP + Orthophosphate + Dihydrofolate (R02237, EC 6.3.2.17). Catalysed by folylpolyglutamate synthase: FPGS (132212412).
(12) Dihydrofolate <=> Tetrahydrofolate. Tetrahydrofolate + NAD+ <=> Dihydrofolate + NADH + H+ (R00936, EC 1.5.1.3). Catalysed by dihydrofolate reductase: DHFR (132233470). Alternatively: Tetrahydrofolate + NADP+ <=> Dihydrofolate + NADPH + H+ (R00939, EC 1.5.1.3). Catalysed by dihydrofolate reductase: DHFR.

GPI-anchor biosynthesis, core oligosaccharide (module M00065, partly present):
(1) 1-Phosphatidyl-D-myo-inositol <=> (GlcNAc)1 (Ino-P)1. UDP-N-acetyl-D-glucosamine + 1-Phosphatidyl-D-myo-inositol <=> UDP + G00143 (R05916, EC 2.4.1.198). Catalysed by phosphatidylinositol N-acetylglucosaminyltransferase subunit A: PIGA (132224465); phosphatidylinositol N-acetylglucosaminyltransferase subunit H: PIGH (132232976); phosphatidylinositol N-acetylglucosaminyltransferase subunit C: 132211796, PIGC (132220490); phosphatidylinositol N-acetylglucosaminyltransferase subunit Q: PIGQ (132232852); phosphatidylinositol N-acetylglucosaminyltransferase subunit P: PIGP (132229870); dolichol phosphate-mannose biosynthesis regulatory protein: DPM2 (132212423); phosphatidylinositol N-acetylglucosaminyltransferase subunit Y: PIGY (132216440).
(2) (GlcNAc)1 (Ino-P)1 <=> (GlcN)1 (Ino-P)1. G00143 + H2O <=> G00144 + Acetate (R05917, EC 3.5.1.89). Catalysed by N-acetylglucosaminylphosphatidylinositol deacetylase: PIGL (132217966).
(3) (GlcN)1 (Ino-P)1 <=> (GlcN)1 (Ino(acyl)-P)1. Reaction R05918. No gene is listed for this step.
(4) (GlcN)1 (Ino(acyl)-P)1 <=> (GlcN)1 (Ino(acyl)-P)1 (Man)1. Dolichyl phosphate D-mannose + G00145 <=> Dolichyl phosphate + G00146 (R05919, EC 2.4.1.-). Catalysed by GPI mannosyltransferase 1 subunit M: PIGM (132221005); GPI mannosyltransferase 1 subunit X: PIGX (132229602).
(5) (GlcN)1 (Ino(acyl)-P)1 (Man)1 <=> (GlcN)1 (Ino(acyl)-P)1 (Man)2. G00146 + Dolichyl phosphate D-mannose <=> G13128 + Dolichyl phosphate (R12350, EC 2.4.1.-). Catalysed by GPI mannosyltransferase 2: PIGV (132231482).
(6) (GlcN)1 (Ino(acyl)-P)1 (Man)2 <=> (GlcN)1 (Ino(acyl)-P)1 (Man)2 (EtN)1 (P)1. G13128 + Phosphatidylethanolamine <=> G00148 + 1,2-Diacyl-sn-glycerol (R12351, EC 2.7.-.-). Catalysed by GPI ethanolamine phosphate transferase 1: PIGN (132239646).
(7) (GlcN)1 (Ino(acyl)-P)1 (Man)2 (EtN)1 (P)1 <=> (GlcN)1 (Ino(acyl)-P)1 (Man)3 (EtN)1 (P)1. Dolichyl phosphate D-mannose + G00148 <=> Dolichyl phosphate + G00149 (R05922, EC 2.4.1.-). Catalysed by GPI mannosyltransferase 3: PIGB (132236940).
(8) (GlcN)1 (Ino(acyl)-P)1 (Man)3 (EtN)1 (P)1 <=> (GlcN)1 (Ino(acyl)-P)1 (Man)3 (EtN)2 (P)2. Phosphatidylethanolamine + G00149 <=> 1,2-Diacyl-sn-glycerol + G13044 (R08107, EC 2.7.-.-). Catalysed by GPI ethanolamine phosphate transferase 2/3 subunit F: PIGF (132213396); GPI ethanolamine phosphate transferase 3 subunit O: PIGO (132212104).
(9) (GlcN)1 (Ino(acyl)-P)1 (Man)3 (EtN)2 (P)2 <=> (GlcN)1 (Ino(acyl)-P)1 (Man)3 (EtN)3 (P)3. Phosphatidylethanolamine + G13044 <=> 1,2-Diacyl-sn-glycerol + G13152 (R12702, EC 2.7.-.-). Catalysed by GPI ethanolamine phosphate transferase 2/3 subunit F: PIGF; ethanolamine phosphate transferase 2 subunit G: PIGG (132222795).
